output_orthofinder_from_IAI1 (PaulineGHG/aucomana): toxoflavin biosynthesis
Organism: an organism or community that the file does not name
3 reactions and 2 genes.

1. GTP cyclohydrolase II
   3 H2O + GTP -> 2 H+ + diphosphate + 2,5-diamino-6-(5-phospho-D-ribosylamino)pyrimidin-4(3H)-one + formate  (cytosol)
   Genes: CP000802_1_1381

2. fused diaminohydroxyphosphoribosylaminopyrimidine deaminase; 5-amino-6-(5-phosphoribosylamino) uracil reductase
   H+ + H2O + 2,5-diamino-6-(5-phospho-D-ribosylamino)pyrimidin-4(3H)-one -> 5-amino-6-(5-phospho-D-ribosylamino)uracil + ammonium  (cytosol)
   Genes: CP000802_1_0484

3. fused diaminohydroxyphosphoribosylaminopyrimidine deaminase; 5-amino-6-(5-phosphoribosylamino) uracil reductase
   5-amino-6-(5-phospho-D-ribosylamino)uracil + NADPH + H+ -> 5-amino-6-(5-phospho-D-ribitylamino)uracil + NADP+  (cytosol)
   Genes: CP000802_1_0484

Genes: CP000802_1_1381, CP000802_1_0484